EMBL GEMs Fournierella massiliensis AM2: Nucleotides
Organism: Fournierella massiliensis AM2
3 reactions and 1 gene.
The model file names no subsystems; reactions are grouped by the subsystem or pathway that their identifiers have in BiGG, VMH, KEGG or MetaCyc, so a group may be only a fragment of its pathway.

- DAMP + DATP <-> 2 DADP in the cytosol. Adenylate kinase (d form), encoded by ACESYO_RS08185.
- CMP + CTP <-> 2 CDP in the cytosol. Adenylate kinase, encoded by ACESYO_RS08185.
- CTP + DCMP <-> CDP + DCDP in the cytosol. Adenylate kinase, encoded by ACESYO_RS08185.